Tetrahydrobiopterin metabolism in Escherichia coli O83 H1 str NRG 857C
Subsystem of AGORA2 Escherichia coli O83 H1 str NRG 857C, a genome-scale metabolic model of Escherichia coli O83 H1 str NRG 857C, version 2.01. It holds 3 reactions and 2 genes.

1. 6, 7-Dihydropteridine Reductase (DHPR), EC 1.5.1.34
   6,7-dihydrobiopterin + H+ + NADH => NAD+ + 5,6,7,8-tetrahydrobiopterin  (cytosol)
   Genes: NRG857_02600

2. GTP Cyclohydrolase I (GTPCI), EC 3.5.4.16
   GTP + H2O => 7,8-dihydroneopterin 3-triphosphate(4-) + Formate + H+  (cytosol)
   Genes: 685038.3.2211_1.peg

3. NADPH:6, 7-Dihydropteridine Oxidoreductase Ec:1.5.1.34 (r0398)
   6,7-dihydrobiopterin + H+ + NADPH => NADP+ + 5,6,7,8-tetrahydrobiopterin  (cytosol)
   Genes: NRG857_02600

Genes: NRG857_02600, 685038.3.2211_1.peg